Aminobenzoate degradation in an organism or community that the file does not name
Subsystem of 1496.3072.PATRIC.KEGGprot.bhi (csbl/cdifficile_diet_interactions), a genome-scale metabolic model of an organism or community that the file does not name. It holds 4 reactions and 7 genes.
The model file names no subsystems; reactions are grouped by the subsystem or pathway that their identifiers have in BiGG, VMH, KEGG or MetaCyc, so a group may be only a fragment of its pathway.
Gene identifiers with a prefix, such as cdc:CD196_2519, appear to be sequence matches in KEGG and can belong to other species.

1. 3-hydroxy-5-oxohexanoyl-CoA:acetate CoA-transferase, EC 2.8.3.-, 2.8.3.8
   3-Hydroxy-5-oxohexanoate + Acetyl-CoA <=> 3-Hydroxy-5-oxohexanoyl-CoA + Acetate  (cytosol)
   Genes: cdc:CD196_2519 or cdc:CD196_2518

2. 4-Hydroxybenzoate Carboxy-Lyase (Phenol-Forming), EC 4.1.1.61
   4-Hydroxybenzoate + H+ => Phenol + CO2  (cytosol)
   Genes: din:Selin_2041

3. Acylamide aminohydrolase, EC 3.5.1.4
   Benzamide + H2O => NH3 + Benzoate  (cytosol)
   Genes: fbt:D770_25305 or lagg:B0E33_10030

4. Nitrile aminohydrolase, EC 3.5.5.1
   Cyanobenzene + 2 H2O <=> NH3 + Benzoate  (cytosol)
   Genes: cdc:CD196_2686 or lrs:PX52LOC_04805

Genes: cdc:CD196_2519, cdc:CD196_2518, din:Selin_2041, fbt:D770_25305, lagg:B0E33_10030, cdc:CD196_2686, lrs:PX52LOC_04805